v4.1.2 (Halion1/dFBA-Y.lipo): Reactions with no subsystem (part 2 of 4)
Organism: Yarrowia lipolytica
692 reactions and 183 genes.

- H+ [vacuole] + L-leucine [cytoplasm] → H+ [cytoplasm] + L-leucine [vacuole]. L-leucine transport, vacuoluar, encoded by YALI0F30063g. PMID 11274162. Reaction included due to orthology and bidirectional BLAST with S. cerevisiae gene, added by getModelFromHomology
- H+ [extracellular] + L-lysine [extracellular] ⇌ H+ [cytoplasm] + L-lysine [cytoplasm]. L-lysine transport, encoded by YALI0B09537g or YALI0B16522g or YALI0B19338g or YALI0B19492g or YALI0B19800g or YALI0C09889g or YALI0C17237g or YALI0E10219g or YALI0F19866g. Reaction included due to orthology with S. cerevisiae gene, added by getModelFromHomology
- L-lysine [cytoplasm] → L-lysine [mitochondrion]. lysine transport, no gene assigned. Modeling reaction required for intercellular transport, gene unknown
- H+ [extracellular] + L-methionine [extracellular] ⇌ H+ [cytoplasm] + L-methionine [cytoplasm]. L-methionine transport, encoded by YALI0B16522g or YALI0B19492g or YALI0B19800g or YALI0C09889g or YALI0C17237g or YALI0E10219g or YALI0F19866g or YALI0F25795g. Reaction included due to orthology and bidirectional BLAST with S. cerevisiae gene, added by getModelFromHomology
- H+ [extracellular] + L-phenylalanine [extracellular] ⇌ H+ [cytoplasm] + L-phenylalanine [cytoplasm]. L-phenylalanine transport, encoded by YALI0B16522g or YALI0B19492g or YALI0B19800g or YALI0C09889g or YALI0C17237g or YALI0E10219g or YALI0F19866g. Reaction included due to orthology and bidirectional BLAST with S. cerevisiae gene, added by getModelFromHomology
- L-phenylalanine [cytoplasm] → L-phenylalanine [mitochondrion]. phenylalanine transport, no gene assigned. Modeling reaction required for intercellular transport, gene unknown
- H+ [extracellular] + L-proline [extracellular] ⇌ H+ [cytoplasm] + L-proline [cytoplasm]. L-proline transport, encoded by YALI0B09537g or YALI0B16522g or YALI0B19492g or YALI0B19800g or YALI0C09889g or YALI0C17237g or YALI0D15422g or YALI0E10219g or YALI0F19866g. Reaction included due to orthology and bidirectional BLAST with S. cerevisiae gene, added by getModelFromHomology
- L-proline [cytoplasm] ⇌ L-proline [mitochondrion]. L-proline transport, no gene assigned. Modeling reaction required for intercellular transport, gene unknown
- H+ [extracellular] + L-serine [extracellular] ⇌ H+ [cytoplasm] + L-serine [cytoplasm]. L-serine transport, encoded by YALI0B16522g or YALI0B19492g or YALI0B19800g or YALI0C00451g or YALI0C09889g or YALI0C17237g or YALI0D15422g or YALI0E10219g or YALI0E20713g or YALI0F19866g. Reaction included due to orthology with S. cerevisiae gene, added by getModelFromHomology
- L-serine [cytoplasm] ⇌ L-serine [endoplasmic reticulum]. L-serine transport, no gene assigned. Modeling reaction required for intercellular transport, gene unknown
- L-serine [cytoplasm] ⇌ L-serine [mitochondrion]. serine transport, no gene assigned. Modeling reaction required for intercellular transport, gene unknown
- L-serine [cytoplasm] ⇌ L-serine [endoplasmic reticulum membrane]. L-serine transport, cytoplasm-ER membrane, no gene assigned. Modeling reaction required for intercellular transport, gene unknown
- H+ [extracellular] + L-threonine [extracellular] ⇌ H+ [cytoplasm] + L-threonine [cytoplasm]. L-threonine transport, encoded by YALI0B16522g or YALI0B19492g or YALI0B19800g or YALI0C09889g or YALI0C17237g or YALI0E10219g or YALI0F19866g. PMID 9489675. Reaction included due to orthology and bidirectional BLAST with S. cerevisiae gene, added by getModelFromHomology
- L-threonine [cytoplasm] → L-threonine [mitochondrion]. threonine transport, no gene assigned. Modeling reaction required for intercellular transport, gene unknown
- H+ [extracellular] + L-tryptophan [extracellular] ⇌ H+ [cytoplasm] + L-tryptophan [cytoplasm]. L-tryptophan transport, encoded by YALI0B16522g or YALI0B19492g or YALI0B19800g or YALI0C09889g or YALI0C17237g or YALI0E10219g or YALI0F19866g. PMID 9573211. Reaction included due to orthology and bidirectional BLAST with S. cerevisiae gene, added by getModelFromHomology
- L-tryptophan [cytoplasm] → L-tryptophan [mitochondrion]. tryptophan transport, no gene assigned. Modeling reaction required for intercellular transport, gene unknown
- H+ [extracellular] + L-tyrosine [extracellular] ⇌ H+ [cytoplasm] + L-tyrosine [cytoplasm]. L-tyrosine transport, encoded by YALI0B16522g or YALI0B19492g or YALI0B19800g or YALI0C09889g or YALI0C17237g or YALI0E10219g or YALI0F19866g. Reaction included due to orthology and bidirectional BLAST with S. cerevisiae gene, added by getModelFromHomology
- H+ [vacuole] + L-tyrosine [cytoplasm] → H+ [cytoplasm] + L-tyrosine [vacuole]. L-tyrosine transport, encoded by YALI0F30063g. PMID 15572352. Reaction included due to orthology and bidirectional BLAST with S. cerevisiae gene, added by getModelFromHomology
- L-tyrosine [cytoplasm] → L-tyrosine [mitochondrion]. tyrosine transport, no gene assigned. Modeling reaction required for intercellular transport, gene unknown
- L-tyrosine [cytoplasm] ⇌ L-tyrosine [peroxisome]. tyrosine transport, no gene assigned. Modeling reaction required for intercellular transport, gene unknown
- H+ [extracellular] + L-valine [extracellular] ⇌ H+ [cytoplasm] + L-valine [cytoplasm]. L-valine transport, encoded by YALI0B16522g or YALI0B19492g or YALI0B19800g or YALI0C09889g or YALI0C17237g or YALI0E10219g or YALI0F19866g. Reaction included due to orthology and bidirectional BLAST with S. cerevisiae gene, added by getModelFromHomology
- L-valine [cytoplasm] ⇌ L-valine [mitochondrion]. valine transport, no gene assigned. Modeling reaction required for intercellular transport, gene unknown
- lanosterol [extracellular] ⇌ lanosterol [cytoplasm]. lanosterol transport, encoded by YALI0E14729g or YALI0F17996g or YALI0D25828g or YALI0B02544g or YALI0C20265g or YALI0B12980g. PMID 12077145. Reaction curated in iYali4.0
- lanosterol [cytoplasm] ⇌ lanosterol [endoplasmic reticulum membrane]. lanosterol transport, cytoplasm-ER membrane, no gene assigned. Modeling reaction required for intercellular transport, gene unknown
- lanosterol [endoplasmic reticulum membrane] ⇌ lanosterol [lipid particle]. lanosterol transport, ER membrane-lipid particle, no gene assigned. Modeling reaction required for intercellular transport, gene unknown
- H+ [extracellular] + maltose [extracellular] → H+ [cytoplasm] + maltose [cytoplasm]. maltose transport, encoded by YALI0A14212g or YALI0B00396g. PMID 7483839. Reaction included due to orthology with S. cerevisiae gene, added by getModelFromHomology
- NAD [cytoplasm] → NAD [mitochondrion]. NAD transport, encoded by YALI0E16478g. PMID 16291748, 9169870. Reaction included due to orthology and bidirectional BLAST with S. cerevisiae gene, added by getModelFromHomology
- dAMP [mitochondrion] + NAD [cytoplasm] → dAMP [cytoplasm] + NAD [mitochondrion]. NAD transport, encoded by YALI0E16478g. PMID 16291748. Reaction included due to orthology and bidirectional BLAST with S. cerevisiae gene, added by getModelFromHomology
- ATP + dAMP ⇌ ADP + dADP in the cytoplasm. deoxyadenylate kinase, encoded by YALI0F09339g. Identified by MENECO to produce biomass components
- dADP [cytoplasm] ⇌ dADP [nucleus]. dADP transport, no gene assigned. Modeling reaction required for intercellular transport, gene unknown
- AMP [mitochondrion] + NAD [cytoplasm] → AMP [cytoplasm] + NAD [mitochondrion]. NAD transport, encoded by YALI0E16478g. PMID 16291748. Reaction included due to orthology and bidirectional BLAST with S. cerevisiae gene, added by getModelFromHomology
- dGMP [mitochondrion] + NAD [cytoplasm] → dGMP [cytoplasm] + NAD [mitochondrion]. NAD transport, encoded by YALI0E16478g. PMID 16291748. Reaction included due to orthology and bidirectional BLAST with S. cerevisiae gene, added by getModelFromHomology
- nicotinate [extracellular] ⇌ nicotinate [cytoplasm]. nicotinate transport, encoded by YALI0F21109g or YALI0E27247g or YALI0F19536g or YALI0C08569g or YALI0D10043g or YALI0F28193g or YALI0E20273g or YALI0D12100g or YALI0C02783g or YALI0E20471g or YALI0F05984g or YALI0F28369g. PMID 10869563. Reaction curated in iYali4.0
- H+ [cytoplasm] + ornithine [mitochondrion] → H+ [mitochondrion] + ornithine [cytoplasm]. ornithine transport, encoded by YALI0D06798g or YALI0A20988g. PMID 10428783. Identified by MENECO to produce biomass components
- H+ [extracellular] + ornithine [extracellular] ⇌ H+ [cytoplasm] + ornithine [cytoplasm]. orntithine transport, encoded by YALI0B16522g or YALI0B19338g or YALI0B19492g or YALI0B19800g or YALI0C00451g or YALI0C09889g or YALI0C17237g or YALI0E10219g or YALI0F19866g. Reaction included due to orthology with S. cerevisiae gene, added by getModelFromHomology
- H+ [cytoplasm] + oxaloacetate [cytoplasm] → H+ [mitochondrion] + oxaloacetate [mitochondrion]. oxaloacetate transport, encoded by YALI0E04048g. Reaction included due to orthology and bidirectional BLAST with S. cerevisiae gene, added by getModelFromHomology
- acetate + indole-3-acetate + oxaloacetate + acetoacetate ⇌ Acetate in the mitochondrion. Acetate pool, no gene assigned.
- H+ [extracellular] + (R)-pantothenate [extracellular] ⇌ (R)-pantothenate [cytoplasm] + H+ [cytoplasm]. pantothenate transport, encoded by YALI0F06842g. Reaction included due to bidirectional BLAST with S. cerevisiae gene, added by getModelFromHomology
- pentaprenyl diphosphate [cytoplasm] ⇌ pentaprenyl diphosphate [mitochondrion]. pentaprenyl diphosphate transport, no gene assigned. PMID 11583838. Modeling reaction required for intercellular transport, gene unknown
- H+ [extracellular] + phosphate [extracellular] ⇌ H+ [cytoplasm] + phosphate [cytoplasm]. phosphate transport, encoded by YALI0A15125g or YALI0A21307g or YALI0E23859g or YALI0E31064g. Reaction included due to orthology and bidirectional BLAST with S. cerevisiae gene, added by getModelFromHomology
- H+ [cytoplasm] + phosphate [cytoplasm] → H+ [mitochondrion] + phosphate [mitochondrion]. phosphate transport, encoded by YALI0C05753g or YALI0F14223g. Reaction included due to orthology with S. cerevisiae gene, added by getModelFromHomology
- H+ [extracellular] + potassium [extracellular] ⇌ H+ [cytoplasm] + potassium [cytoplasm]. potassium transport, encoded by YALI0B17864g. PMID 3043197. Reaction included due to orthology and bidirectional BLAST with S. cerevisiae gene, added by getModelFromHomology
- H+ [cytoplasm] + putrescine [extracellular] ⇌ H+ [extracellular] + putrescine [cytoplasm]. putrescine transport, encoded by YALI0A15576g or YALI0F07062g. PMID 9920864. Reaction included due to orthology with S. cerevisiae gene, added by getModelFromHomology
- H+ [vacuole] + putrescine [cytoplasm] ⇌ H+ [cytoplasm] + putrescine [vacuole]. putrescine transport, encoded by YALI0A15576g or YALI0F07062g. PMID 11171066. Reaction included due to orthology with S. cerevisiae gene, added by getModelFromHomology
- H+ [extracellular] + pyridoxine [extracellular] ⇌ H+ [cytoplasm] + pyridoxine [cytoplasm]. pyridoxine symport, encoded by YALI0D07392g. PMID 12649274. Reaction included due to orthology with S. cerevisiae gene, added by getModelFromHomology
- H+ [extracellular] + S-adenosyl-L-methionine [extracellular] → H+ [cytoplasm] + S-adenosyl-L-methionine [cytoplasm]. S-adenosyl-L-methionine transport, encoded by YALI0B16522g or YALI0B19492g or YALI0B19800g or YALI0C09889g or YALI0C17237g or YALI0E10219g or YALI0F19866g. Reaction included due to bidirectional BLAST with S. cerevisiae gene, added by getModelFromHomology
- 2-(3-amino-3-carboxypropyl)-L-histidine + S-adenosyl-L-methionine → 2-[3-carboxy-3-(methylammonio)propyl]-L-histidine + H+ + S-adenosyl-L-homocysteine in the cytoplasm. diphthine synthase (EC 2.1.1.314), encoded by YALI0F17138g. PMID 1508200. Reaction included due to orthology and bidirectional BLAST with S. cerevisiae gene, added by getModelFromHomology
- nicotinamide + S-adenosyl-L-methionine → 1-methylnicotinamide + S-adenosyl-L-homocysteine in the cytoplasm. nicotinamide N-methyltransferase (EC 2.1.1.-), encoded by YALI0A09636g. PMID 12736687. Reaction included due to orthology and bidirectional BLAST with S. cerevisiae gene, added by getModelFromHomology
- S-adenosyl-L-methionine [cytoplasm] ⇌ S-adenosyl-L-methionine [mitochondrion]. S-adenosyl-L-methionine transport, encoded by YALI0C19195g. PMID 14609944. Reaction included due to orthology and bidirectional BLAST with S. cerevisiae gene, added by getModelFromHomology
- S-adenosyl-L-methionine [cytoplasm] ⇌ S-adenosyl-L-methionine [endoplasmic reticulum membrane]. S-adenosyl-L-methionine transport, cytoplasm-ER membrane, no gene assigned. Modeling reaction required for intercellular transport, gene unknown
- H+ [extracellular] + S-methyl-L-methionine [extracellular] → H+ [cytoplasm] + S-methyl-L-methionine [cytoplasm]. S-methylmethionine permease, encoded by YALI0B16522g or YALI0B19800g or YALI0C09889g. Reaction included due to bidirectional BLAST with S. cerevisiae gene, added by getModelFromHomology
- H+ [extracellular] + sodium [cytoplasm] ⇌ H+ [cytoplasm] + sodium [extracellular]. sodium proton antiporter, encoded by YALI0C00759g or YALI0E02156g. Reaction included due to orthology with S. cerevisiae gene, added by getModelFromHomology
- H+ [cytoplasm] + spermidine [extracellular] ⇌ H+ [extracellular] + spermidine [cytoplasm]. spermidine transport, encoded by YALI0A15576g or YALI0B04202g or YALI0B16522g or YALI0B19492g or YALI0B19800g or YALI0C07678g or YALI0C09889g or YALI0C15807g or YALI0C17237g or YALI0E10219g or YALI0F07062g or YALI0F19866g. PMID 17218313, 9920864. Reaction included due to orthology with S. cerevisiae gene, added by getModelFromHomology
- H2O [cytoplasm] + spermidine [cytoplasm] + ubiquinone-6 [mitochondrion] → 4-aminobutanal [cytoplasm] + trimethylenediamine [cytoplasm] + ubiquinol-6 [mitochondrion]. deoxyhypusine synthase, cytosolic/mitochondrial (EC 2.5.1.46), encoded by YALI0B00726g. Reaction included due to orthology and bidirectional BLAST with S. cerevisiae gene, added by getModelFromHomology
- 4-aminobutanal [cytoplasm] ⇌ 4-aminobutanal [mitochondrion]. 4-aminobutanal transport, no gene assigned. Modeling reaction required for intercellular transport, gene unknown
- H+ [vacuole] + spermidine [cytoplasm] ⇌ H+ [cytoplasm] + spermidine [vacuole]. spermidine transport, encoded by YALI0A15576g or YALI0F07062g. PMID 11171066. Reaction included due to orthology with S. cerevisiae gene, added by getModelFromHomology
- H+ [cytoplasm] + spermine [extracellular] ⇌ H+ [extracellular] + spermine [cytoplasm]. spermine transport, encoded by YALI0A15576g or YALI0B21142g or YALI0F07062g. PMID 9920864. Reaction included due to orthology with S. cerevisiae gene, added by getModelFromHomology
- H+ [vacuole] + spermine [cytoplasm] ⇌ H+ [cytoplasm] + spermine [vacuole]. spermine transport, encoded by YALI0A15576g or YALI0B21142g or YALI0F07062g. PMID 11171066. Reaction included due to orthology with S. cerevisiae gene, added by getModelFromHomology
- sulphate [extracellular] → sulphate [cytoplasm]. sulfate uniport, encoded by YALI0B17930g. Reaction included due to orthology and bidirectional BLAST with S. cerevisiae gene, added by getModelFromHomology
- taurine [cytoplasm] ⇌ taurine [extracellular]. taurine transport, no gene assigned. PMID 8293962. Modeling reaction required for intercellular transport, gene unknown
- TDP [cytoplasm] → TDP [mitochondrion]. thiamine diphosphate transport, encoded by YALI0F20262g. PMID 12411483. Reaction included due to orthology with S. cerevisiae gene, added by getModelFromHomology
- H+ [extracellular] + thiamine [extracellular] → H+ [cytoplasm] + thiamine [cytoplasm]. thiamine transport, encoded by YALI0D19756g. Reaction curated in iYali4.0
- UDP-D-galactose [cytoplasm] → UDP-D-galactose [Golgi]. UDPgalactose transport, encoded by YALI0E22957g. PMID 11284009. Reaction included due to orthology with S. cerevisiae gene, added by getModelFromHomology
- H+ [extracellular] + uracil [extracellular] → H+ [cytoplasm] + uracil [cytoplasm]. uracil transport, encoded by YALI0D05621g. Reaction included due to orthology and bidirectional BLAST with S. cerevisiae gene, added by getModelFromHomology
- ribose-5-phosphate + uracil ⇌ H2O + pseudouridine 5'-phosphate in the cytoplasm. yUMP synthetase (EC 5.4.99.-, 5.4.99.25, 5.4.99.44, 5.4.99.45), encoded by YALI0C12749g or YALI0D25234g or YALI0F18216g.
- 2 H+ [extracellular] + urea [extracellular] ⇌ 2 H+ [cytoplasm] + urea [cytoplasm]. urea transport, encoded by YALI0B04202g or YALI0C15807g. Reaction included due to orthology and bidirectional BLAST with S. cerevisiae gene, added by getModelFromHomology
- H+ [extracellular] + uridine [extracellular] → H+ [cytoplasm] + uridine [cytoplasm]. uridine transport, encoded by YALI0D05621g. PMID 10827169. Reaction included due to orthology and bidirectional BLAST with S. cerevisiae gene, added by getModelFromHomology
- FMN [mitochondrion] + H+ [cytoplasm] + UMP [mitochondrion] + UTP [cytoplasm] → FMN [cytoplasm] + H+ [mitochondrion] + UMP [cytoplasm] + UTP [mitochondrion]. UTP transport, encoded by YALI0F05500g. PMID 16844075. Reaction included due to orthology and bidirectional BLAST with S. cerevisiae gene, added by getModelFromHomology
- UMP [cytoplasm] ⇌ UMP [nucleus]. UMP transport, no gene assigned. Modeling reaction required for intercellular transport, gene unknown
- 2 H+ [cytoplasm] + UMP [mitochondrion] + UTP [cytoplasm] → 2 H+ [mitochondrion] + UMP [cytoplasm] + UTP [mitochondrion]. UTP/UMP antiport, encoded by YALI0F05500g. PMID 16194150. Reaction included due to orthology and bidirectional BLAST with S. cerevisiae gene, added by getModelFromHomology
- H2O [extracellular] ⇌ H2O [cytoplasm]. water diffusion, encoded by YALI0F01210g. PMID 9765289. Reaction included due to bidirectional BLAST with S. cerevisiae gene, added by getModelFromHomology
- (1-3)-beta-D-glucan [cell envelope] ⇌ (1-3)-beta-D-glucan [cytoplasm]. (1-3)-beta-D-glucan transport, no gene assigned. Modeling reaction required for intercellular transport, gene unknown
- 1D-myo-inositol 1-phosphate [endoplasmic reticulum] ⇌ 1D-myo-inositol 1-phosphate [cytoplasm]. 1D-myo-inositol 1-phosphate transport, no gene assigned. Modeling reaction required for intercellular transport, gene unknown
- 7-phospho-2-dehydro-3-deoxy-D-arabino-heptonic acid [cytoplasm] ⇌ 7-phospho-2-dehydro-3-deoxy-D-arabino-heptonic acid [mitochondrion]. 2-dehydro-3-deoxy-D-arabino-heptonate7-phohsphate transport, no gene assigned. Modeling reaction required for intercellular transport, gene unknown
- 2-dehydropantoate [cytoplasm] ⇌ 2-dehydropantoate [mitochondrion]. 2-dehydropantoate transport, no gene assigned. Modeling reaction required for intercellular transport, gene unknown
- 2-isopropylmalate [cytoplasm] ⇌ 2-isopropylmalate [extracellular]. 2-isopropylmalate transport, no gene assigned. Modeling reaction required for intercellular transport, gene unknown
- 2-isopropylmalate [cytoplasm] ⇌ 2-isopropylmalate [mitochondrion]. 2-isopropylmalate transport, no gene assigned. Modeling reaction required for intercellular transport, gene unknown
- propionyl-CoA + 2-isopropylmalate + 2-methylpropanoyl-CoA ⇌ propionyl-coa in the mitochondrion. Propionyl-CoA pool, no gene assigned.
- 2-methylbutanol [cytoplasm] ⇌ 2-methylbutanol [extracellular]. 2-methyl-1-butanol transport, no gene assigned. Modeling reaction required for intercellular transport, gene unknown
- 2-methylbutanol [cytoplasm] ⇌ 2-methylbutanol [mitochondrion]. 2-methyl-1-butanol transport, no gene assigned. Modeling reaction required for intercellular transport, gene unknown
- 2-methylbutanal [cytoplasm] ⇌ 2-methylbutanal [extracellular]. 2-methylbutanal transport, no gene assigned. Modeling reaction required for intercellular transport, gene unknown
- 2-methylbutanal [cytoplasm] ⇌ 2-methylbutanal [mitochondrion]. 2-methylbutanal transport, no gene assigned. Modeling reaction required for intercellular transport, gene unknown
- isobutyraldehyde [cytoplasm] ⇌ isobutyraldehyde [extracellular]. 2-methylpropanal transport, no gene assigned. Modeling reaction required for intercellular transport, gene unknown
- isobutyraldehyde [cytoplasm] ⇌ isobutyraldehyde [mitochondrion]. 2-methylpropanal transport, no gene assigned. Modeling reaction required for intercellular transport, gene unknown
- 2-oxobutanoate [cytoplasm] ⇌ 2-oxobutanoate [mitochondrion]. 2-oxobutanoate transporter, no gene assigned. Modeling reaction required for intercellular transport, gene unknown
- 2-phenylethanol [extracellular] ⇌ 2-phenylethanol [cytoplasm]. 2-phenylethanol transport, no gene assigned. Modeling reaction required for intercellular transport, gene unknown
- 2-phenylethanol [mitochondrion] ⇌ 2-phenylethanol [cytoplasm]. 2-phenylethanol transport, no gene assigned. Modeling reaction required for intercellular transport, gene unknown
- (2S)-2-isopropyl-3-oxosuccinate [cytoplasm] ⇌ (2S)-2-isopropyl-3-oxosuccinate [mitochondrion]. 3-carboxy-4-methyl-2-oxopentanoate transport, no gene assigned. Modeling reaction required for intercellular transport, gene unknown
- (2S)-2-isopropyl-3-oxosuccinate [mitochondrion] + succinate [mitochondrion] ⇌ Margaric-CoA [lipid particle]. Succinate pool, no gene assigned.
- Margaric-CoA [cytoplasm] ⇌ Margaric-CoA [lipid particle]. margaric-CoA transport, cytoplasm-lipid particle, no gene assigned.
- Margaric-CoA + AMP + diphosphate ⇌ Margaric acid + ATP + CoA in the lipid particle. margaric-CoA transport, cytoplasm-lipid particle, no gene assigned.
- (2S)-2-isopropyl-3-oxosuccinate [cytoplasm] + adenylo-succinate [cytoplasm] + succinate [cytoplasm] ⇌ Margaric acid [lipid particle]. Succinate pool, no gene assigned.
- Pentadecylic acid + Margaric acid ⇌ odd chain fatty-acid in the lipid particle. Odd Chain Fatty acid pool, no gene assigned.
- (S)-3-methyl-2-oxopentanoate [cytoplasm] ⇌ (S)-3-methyl-2-oxopentanoate [mitochondrion]. 3-methyl-2-oxopentanoate transport, no gene assigned. Modeling reaction required for intercellular transport, gene unknown
- 3-methylbutanal [cytoplasm] ⇌ 3-methylbutanal [extracellular]. 3-methylbutanal transport, no gene assigned. Modeling reaction required for intercellular transport, gene unknown
- 3-methylbutanal [cytoplasm] ⇌ 3-methylbutanal [mitochondrion]. 3-methylbutanal transport, no gene assigned. Modeling reaction required for intercellular transport, gene unknown
- 3-hexaprenyl-4-hydroxybenzoic acid [cytoplasm] ⇌ 3-hexaprenyl-4-hydroxybenzoic acid [mitochondrion]. 3-octaprenyl-4-hydroxybenzoate transport, no gene assigned. Modeling reaction required for intercellular transport, gene unknown
- 4-hydroxy-2-oxoglutarate [cytoplasm] ⇌ 4-hydroxy-2-oxoglutarate [mitochondrion]. 4-hydroxy-2-oxoglutarate transport, no gene assigned. Modeling reaction required for intercellular transport, gene unknown
- 4-hydroxy-2-oxoglutarate [cytoplasm] ⇌ 4-hydroxy-2-oxoglutarate [peroxisome]. 4-hydroxy-2-oxoglutarate transport, no gene assigned. Modeling reaction required for intercellular transport, gene unknown
- 4-hydroxybenzoate [cytoplasm] ⇌ 4-hydroxybenzoate [mitochondrion]. 4-hydroxybenzoate transport, no gene assigned. Modeling reaction required for intercellular transport, gene unknown
- 7,8-diaminononanoate [extracellular] ⇌ 7,8-diaminononanoate [cytoplasm]. 7,8-diaminononanoate transport, no gene assigned. Modeling reaction required for intercellular transport, gene unknown
- acetaldehyde [mitochondrion] ⇌ acetaldehyde [cytoplasm]. acetaldehyde transport, no gene assigned. Modeling reaction required for intercellular transport, gene unknown
- acetaldehyde [extracellular] ⇌ acetaldehyde [cytoplasm]. acetaldehyde transport, no gene assigned. Modeling reaction required for intercellular transport, gene unknown
- O-acetylcarnitine [peroxisome] → O-acetylcarnitine [cytoplasm]. acetylcarnitine transport, no gene assigned. Modeling reaction required for intercellular transport, gene unknown
- ADP [cytoplasm] ⇌ ADP [nucleus]. ADP transport, no gene assigned. Modeling reaction required for intercellular transport, gene unknown
- ADP [cytoplasm] ⇌ ADP [endoplasmic reticulum]. ADP transport, no gene assigned. Modeling reaction required for intercellular transport, gene unknown
- AMP [nucleus] ⇌ AMP [cytoplasm]. AMP transport, no gene assigned. Modeling reaction required for intercellular transport, gene unknown
- ATP [cytoplasm] ⇌ ATP [nucleus]. ATP diffusion, no gene assigned. Modeling reaction required for intercellular transport, gene unknown
- ATP [cytoplasm] ⇌ ATP [endoplasmic reticulum]. ATP transport, no gene assigned. Modeling reaction required for intercellular transport, gene unknown
- CO2 + H2O ⇌ H+ + bicarbonate in the mitochondrion. bicarbonate formation, no gene assigned. Manual curation
- H2O + CO2 ⇌ H+ + bicarbonate in the nucleus. bicarbonate formation, no gene assigned. Manual curation
- bicarbonate [cytoplasm] ⇌ bicarbonate [nucleus]. bicarbonate transport, no gene assigned. Modeling reaction required for intercellular transport, gene unknown
- CO2 + H2O ⇌ bicarbonate + H+ in the cytoplasm. bicarbonate formation, no gene assigned. Manual curation
- H2O + CO2 ⇌ H+ + bicarbonate in the extracellular. bicarbonate formation, no gene assigned. Manual curation
- ceramide-1 (C24) [Golgi] ⇌ ceramide-1 (C24) [endoplasmic reticulum]. ceramide transport, no gene assigned. Modeling reaction required for intercellular transport, gene unknown
- ceramide-1 (C24) + H+ + NADPH + oxygen → ceramide-2' (C24) + H2O + NADP(+) in the endoplasmic reticulum. ceramide-1 hydroxylase (24C) (EC 1.-.-.-), encoded by YALI0F12749g. PMID 18296751, 9368039. Reaction included due to orthology and bidirectional BLAST with S. cerevisiae gene, added by getModelFromHomology
- ceramide-2' (C24) [endoplasmic reticulum] ⇌ ceramide-2' (C24) [Golgi]. ceramide-2' (sphinganine:n-C24:0OH) transport, no gene assigned. PMID 12484746. Modeling reaction required for intercellular transport, gene unknown
- NADP(+) [cytoplasm] ⇌ NADP(+) [endoplasmic reticulum]. NADP(+) transport, no gene assigned. Modeling reaction required for intercellular transport, gene unknown
- ceramide-2 (C24) [Golgi] ⇌ ceramide-2 (C24) [endoplasmic reticulum]. ceramide transport, no gene assigned. Modeling reaction required for intercellular transport, gene unknown
- ceramide-2 (C24) + H+ + NADPH + oxygen → ceramide-3 (C24) + H2O + NADP(+) in the endoplasmic reticulum. ceramide-3 synthase (24C) (EC 1.-.-.-), encoded by YALI0F12749g. PMID 18296751, 9368039. Reaction included due to orthology and bidirectional BLAST with S. cerevisiae gene, added by getModelFromHomology
- ceramide-3 (C24) + H+ + NADPH + oxygen → ceramide-4 (C24) + H2O + NADP(+) in the endoplasmic reticulum. ceramide-4 synthase (24C) (EC 1.-.-.-), encoded by YALI0F12749g. PMID 18296751, 9368039. Reaction included due to orthology and bidirectional BLAST with S. cerevisiae gene, added by getModelFromHomology
- ceramide-4 (C24) [Golgi] ⇌ ceramide-4 (C24) [endoplasmic reticulum]. ceramide transport, no gene assigned. Modeling reaction required for intercellular transport, gene unknown
- ceramide-3 (C24) [endoplasmic reticulum] ⇌ ceramide-3 (C24) [Golgi]. ceramide-3 (Phytosphingosine:n-C24:0OH) transport, no gene assigned. PMID 12484746. Modeling reaction required for intercellular transport, gene unknown
- ceramide-1 (C26) [Golgi] ⇌ ceramide-1 (C26) [endoplasmic reticulum]. ceramide transport, no gene assigned. Modeling reaction required for intercellular transport, gene unknown
- ceramide-1 (C26) + H+ + NADPH + oxygen → ceramide-2' (C26) + H2O + NADP(+) in the endoplasmic reticulum. ceramide-1 hydroxylase (26C) (EC 1.-.-.-), encoded by YALI0F12749g. PMID 18296751, 9368039. Reaction included due to orthology and bidirectional BLAST with S. cerevisiae gene, added by getModelFromHomology
- ceramide-2' (C26) [endoplasmic reticulum] ⇌ ceramide-2' (C26) [Golgi]. ceramide-2' (sphinganine:n-C26:0OH) transport, no gene assigned. PMID 12484746. Modeling reaction required for intercellular transport, gene unknown
- ceramide-2 (C26) [Golgi] ⇌ ceramide-2 (C26) [endoplasmic reticulum]. ceramide transport, no gene assigned. Modeling reaction required for intercellular transport, gene unknown
- ceramide-2 (C26) + H+ + NADPH + oxygen → ceramide-3 (C26) + H2O + NADP(+) in the endoplasmic reticulum. ceramide-3 synthase (26C) (EC 1.-.-.-), encoded by YALI0F12749g. PMID 18296751, 9368039. Reaction included due to orthology and bidirectional BLAST with S. cerevisiae gene, added by getModelFromHomology
- ceramide-3 (C26) + H+ + NADPH + oxygen → ceramide-4 (C26) + H2O + NADP(+) in the endoplasmic reticulum. ceramide-4 synthase (26C) (EC 1.-.-.-), encoded by YALI0F12749g. PMID 18296751, 9368039. Reaction included due to orthology and bidirectional BLAST with S. cerevisiae gene, added by getModelFromHomology
- ceramide-4 (C26) [Golgi] ⇌ ceramide-4 (C26) [endoplasmic reticulum]. ceramide transport, no gene assigned. Modeling reaction required for intercellular transport, gene unknown
- ceramide-3 (C26) [endoplasmic reticulum] ⇌ ceramide-3 (C26) [Golgi]. ceramide-3 (Phytosphingosine:n-C26:0OH) transport, no gene assigned. PMID 12484746. Modeling reaction required for intercellular transport, gene unknown
- citrate [extracellular] ⇌ citrate [cytoplasm]. citrate transport, no gene assigned. Modeling reaction required for intercellular transport, gene unknown
- 2-oxoglutarate [cytoplasm] + citrate [mitochondrion] ⇌ 2-oxoglutarate [mitochondrion] + citrate [cytoplasm]. AKG transporter, mitochonrial, encoded by YALI0B10736g. PMID 20371607. Reaction included due to orthology and bidirectional BLAST with S. cerevisiae gene, added by getModelFromHomology
- 2-oxoadipic acid [mitochondrion] + 2-oxoglutarate [cytoplasm] ⇌ 2-oxoadipic acid [cytoplasm] + 2-oxoglutarate [mitochondrion]. 2-oxoadipate and 2-oxoglutarate transport, encoded by YALI0D02629g. PMID 16844075, 11013234. Reaction included due to orthology and bidirectional BLAST with S. cerevisiae gene, added by getModelFromHomology
- (S)-malate [cytoplasm] + 2-oxoglutarate [mitochondrion] → (S)-malate [mitochondrion] + 2-oxoglutarate [cytoplasm]. oxoglutarate/malate exchange, encoded by YALI0D02629g. PMID 16844075. Reaction included due to orthology and bidirectional BLAST with S. cerevisiae gene, added by getModelFromHomology
- (S)-malate [mitochondrion] + citrate [cytoplasm] ⇌ (S)-malate [cytoplasm] + citrate [mitochondrion]. citrate transport, encoded by YALI0F26323g. Reaction included due to orthology and bidirectional BLAST with S. cerevisiae gene, added by getModelFromHomology
- (S)-malate [cytoplasm] + phosphate [mitochondrion] → (S)-malate [mitochondrion] + phosphate [cytoplasm]. malate transport, encoded by YALI0B03344g. Reaction included due to orthology and bidirectional BLAST with S. cerevisiae gene, added by getModelFromHomology
- 2-oxoglutarate [cytoplasm] + (S)-malate [extracellular] ⇌ (S)-malate [cytoplasm] + 2-oxoglutarate [extracellular]. alpha-ketoglutarate/malate transporter, no gene assigned. Modeling reaction required for intercellular transport, gene unknown
- (S)-malate [extracellular] ⇌ (S)-malate [cytoplasm]. L-malate transport, encoded by YALI0E32901g or YALI0C15488g. Modeling reaction required for intercellular transport, gene unknown
- (S)-malate [peroxisome] + oxaloacetate [cytoplasm] ⇌ (S)-malate [cytoplasm] + oxaloacetate [peroxisome]. malate/oxaloacetate shuttle, no gene assigned. Modeling reaction required for intercellular transport, gene unknown
- 2-oxoglutarate [extracellular] ⇌ 2-oxoglutarate [cytoplasm]. 2-oxoglutarate transport, no gene assigned. Modeling reaction required for intercellular transport, gene unknown
- 2-oxoglutarate + oxygen + taurine → aminoacetaldehyde + CO2 + H+ + succinate + sulphite in the cytoplasm. taurine dioxygenase (EC 1.14.11.-), encoded by YALI0F22825g. PMID 10482536. Reaction included due to orthology and bidirectional BLAST with S. cerevisiae gene, added by getModelFromHomology
- phosphate [mitochondrion] + succinate [cytoplasm] → phosphate [cytoplasm] + succinate [mitochondrion]. succinate transport, encoded by YALI0C15488g. Reaction included due to orthology and bidirectional BLAST with S. cerevisiae gene, added by getModelFromHomology
- fumarate [mitochondrion] + succinate [cytoplasm] → fumarate [cytoplasm] + succinate [mitochondrion]. succinate-fumarate transport, encoded by YALI0E34672g. PMID 9395087. Reaction included due to orthology and bidirectional BLAST with S. cerevisiae gene, added by getModelFromHomology
- fumarate [extracellular] ⇌ fumarate [cytoplasm]. formate transport, no gene assigned. Modeling reaction required for intercellular transport, gene unknown
- succinate [extracellular] ⇌ succinate [cytoplasm]. succinate transport, encoded by YALI0C15488g. Modeling reaction required for intercellular transport, gene unknown
- sulphite [cytoplasm] → sulphite [extracellular]. sulfite transport, encoded by YALI0E24167g. PMID 10870099. Reaction included due to orthology with S. cerevisiae gene, added by getModelFromHomology
- 2-oxoglutarate [cytoplasm] ⇌ 2-oxoglutarate [nucleus]. 2-oxoglutarate transport, no gene assigned. Modeling reaction required for intercellular transport, gene unknown
- 2-oxoglutarate [cytoplasm] ⇌ 2-oxoglutarate [peroxisome]. AKG transporter, peroxisome, no gene assigned. Modeling reaction required for intercellular transport, gene unknown
- citrate [cytoplasm] + phosphoenolpyruvate [mitochondrion] ⇌ citrate [mitochondrion] + phosphoenolpyruvate [cytoplasm]. citrate transport, encoded by YALI0F26323g. Reaction included due to orthology and bidirectional BLAST with S. cerevisiae gene, added by getModelFromHomology
- citrate [cytoplasm] + isocitrate [mitochondrion] ⇌ citrate [mitochondrion] + isocitrate [cytoplasm]. citrate transport, encoded by YALI0F26323g. Reaction included due to orthology and bidirectional BLAST with S. cerevisiae gene, added by getModelFromHomology
- CO2 [cytoplasm] ⇌ CO2 [endoplasmic reticulum]. CO2 transport, no gene assigned. Modeling reaction required for intercellular transport, gene unknown
- CO2 [nucleus] ⇌ CO2 [cytoplasm]. CO2 transport, no gene assigned. Modeling reaction required for intercellular transport, gene unknown
- CO2 [cytoplasm] ⇌ CO2 [peroxisome]. CO2 transport, no gene assigned. Modeling reaction required for intercellular transport, gene unknown
- CO2 [cytoplasm] ⇌ CO2 [mitochondrion]. CO2 transport, no gene assigned. Modeling reaction required for intercellular transport, gene unknown
- CO2 [cytoplasm] ⇌ CO2 [extracellular]. CO2 transport, no gene assigned. Modeling reaction required for intercellular transport, gene unknown
- CoA [cytoplasm] ⇌ CoA [endoplasmic reticulum]. coenzyme A transport, no gene assigned. Modeling reaction required for intercellular transport, gene unknown
- CoA [cytoplasm] ⇌ CoA [nucleus]. coenzyme A transport, no gene assigned. Modeling reaction required for intercellular transport, gene unknown
- CoA [peroxisome] ⇌ CoA [cytoplasm]. coenzyme A transport, no gene assigned. Modeling reaction required for intercellular transport, gene unknown
- ATP + CMP → ADP + CDP in the cytoplasm. cytidylate kinase (CMP), encoded by YALI0F09339g. Reaction included due to orthology with S. cerevisiae gene
- CDP [cytoplasm] ⇌ CDP [nucleus]. CDP transport, no gene assigned. Modeling reaction required for intercellular transport, gene unknown
- CDP [cytoplasm] ⇌ CDP [endoplasmic reticulum membrane]. CDP transport, cytoplasm-ER membrane, no gene assigned. Modeling reaction required for intercellular transport, gene unknown
- ATP + dCMP ⇌ ADP + dCDP in the cytoplasm. cytidylate kinase (dCMP), encoded by YALI0F09339g. Reaction included due to orthology with S. cerevisiae gene
- dCDP [cytoplasm] ⇌ dCDP [nucleus]. dCDP transport, no gene assigned. Modeling reaction required for intercellular transport, gene unknown
- D-arabinose [extracellular] ⇌ D-arabinose [cytoplasm]. D-arabinose transport, no gene assigned. Modeling reaction required for intercellular transport, gene unknown
- D-arabinose + NAD → D-arabinono-1,4-lactone + H+ + NADH in the cytoplasm. D-arabinose 1-dehydrogenase (NAD) (EC 1.1.1.116), encoded by YALI0F30811g. PMID 17097644. Reaction included due to orthology and bidirectional BLAST with S. cerevisiae gene, added by getModelFromHomology
- D-arabinono-1,4-lactone + oxygen ⇌ dehydro-D-arabinono-1,4-lactone + hydrogen peroxide in the cytoplasm. D-arabinono-1,4-lactone oxidase (EC 1.1.3.37), encoded by YALI0A21263g. PMID 10508108. Reaction included due to orthology and bidirectional BLAST with S. cerevisiae gene, added by getModelFromHomology
- D-arabinose + NADP(+) → D-arabinono-1,4-lactone + H+ + NADPH in the cytoplasm. D-arabinose 1-dehydrogenase (NADP) (EC 1.1.1.117), encoded by YALI0A15906g or YALI0B07117g or YALI0B21780g or YALI0C09119g or YALI0C13508g or YALI0D04092g or YALI0E18348g or YALI0F06974g.
- D-erythrose 4-phosphate [cytoplasm] ⇌ D-erythrose 4-phosphate [mitochondrion]. D-erythrose 4-phosphate transport, no gene assigned. Modeling reaction required for intercellular transport, gene unknown
- D-glucitol [extracellular] ⇌ D-glucitol [cytoplasm]. D-sorbitol transport, no gene assigned. Modeling reaction required for intercellular transport, gene unknown
- D-xylose [extracellular] ⇌ D-xylose [cytoplasm]. D-xylose transport, no gene assigned. Modeling reaction required for intercellular transport, gene unknown
- deamido-NAD(+) [cytoplasm] ⇌ deamido-NAD(+) [nucleus]. deamino-NAD+ diffusion, no gene assigned. Modeling reaction required for intercellular transport, gene unknown
- deoxycytidine [extracellular] → deoxycytidine [cytoplasm]. deoxycytidine transport, no gene assigned. Modeling reaction required for intercellular transport, gene unknown
- 2'-deoxyuridine [extracellular] → 2'-deoxyuridine [cytoplasm]. deoxyuridine transport, no gene assigned. Modeling reaction required for intercellular transport, gene unknown